PWY-8443 in an organism or community that the file does not name
Subsystem of filtered-Reactions.tbl (DriesClose/Validation-PaRMMoSaHN), a genome-scale metabolic model of an organism or community that the file does not name. It holds 3 reactions and 4 genes.

- L-Serine => Pyruvate + NH3 in the cytosol. L-serine ammonia-lyase (EC 4.3.1.17, 4.2.1.13), encoded by OCPOBL_03945 and OCPOBL_03950.
- L-Alanine <=> D-Alanine in the cytosol. alanine racemase (EC 5.1.1.10, 5.1.1.1), encoded by OCPOBL_08440.
- L-Threonine => NH3 + 2-Oxobutyrate in the cytosol. L-threonine ammonia-lyase (2-oxobutanoate-forming) (EC 4.3.1.19, 4.2.1.16), encoded by OCPOBL_05135.